Metabolic pathways - Serratia liquefaciens (part 1 of 10)
KEGG pathway slq01100
Organism: Serratia liquefaciens (Prokaryotes > Bacteria > Enterobacteria > Serratia)
The steps and any description are KEGG's general ones. This genome's genes are matched to them by orthology.
Only part of this genome's gene assignments is listed here.
Class: Pathway map

Fatty acid biosynthesis, elongation (module M00083, complete in this genome)
1) Acetyl-[acyl-carrier protein] + Malonyl-[acyl-carrier protein] <=> Acetoacetyl-[acp]. Acetyl-[acyl-carrier protein] + Malonyl-[acyl-carrier protein] <=> Acetoacetyl-[acp] + CO2 + Acyl-carrier protein (R04355, EC 2.3.1.179, 2.3.1.41). Catalysed by 3-oxoacyl-[acyl-carrier-protein] synthase I: M495_03780, M495_17280; 3-oxoacyl-[acyl-carrier-protein] synthase II: M495_03795, M495_08260, M495_09185.
2) Acetoacetyl-[acp] <=> (3R)-3-Hydroxybutanoyl-[acyl-carrier protein]. (3R)-3-Hydroxybutanoyl-[acyl-carrier protein] + NADP+ <=> Acetoacetyl-[acp] + NADPH + H+ (R04533, EC 1.1.1.100). Catalysed by 3-oxoacyl-[acyl-carrier protein] reductase: M495_00400, M495_00435, M495_02460, fabG (M495_03790), fabG (M495_09175), M495_12040, M495_19410, M495_22345.
3) (3R)-3-Hydroxybutanoyl-[acyl-carrier protein] <=> But-2-enoyl-[acyl-carrier protein]. (3R)-3-Hydroxybutanoyl-[acyl-carrier protein] <=> But-2-enoyl-[acyl-carrier protein] + H2O (R04428, EC 4.2.1.59). Catalysed by 3-hydroxyacyl-[acyl-carrier protein] dehydratase / trans-2-decenoyl-[acyl-carrier protein] isomerase: M495_08270; 3-hydroxyacyl-[acyl-carrier-protein] dehydratase: M495_11815, M495_19695.
4) But-2-enoyl-[acyl-carrier protein] <=> Butyryl-[acp]. Butyryl-[acp] + NAD+ <=> But-2-enoyl-[acyl-carrier protein] + NADH + H+ (R04429, EC 1.3.1.9). Catalysed by enoyl-[acyl-carrier protein] reductase / trans-2-enoyl-CoA reductase (NAD+): M495_09440.
5) Butyryl-[acp] + Malonyl-[acyl-carrier protein] <=> 3-Oxohexanoyl-[acp]. Butyryl-[acp] + Malonyl-[acyl-carrier protein] <=> 3-Oxohexanoyl-[acp] + CO2 + Acyl-carrier protein (R04952, EC 2.3.1.179, 2.3.1.41). Catalysed by 3-oxoacyl-[acyl-carrier-protein] synthase I: M495_03780, M495_17280; 3-oxoacyl-[acyl-carrier-protein] synthase II: M495_03795, M495_08260, M495_09185.
6) 3-Oxohexanoyl-[acp] <=> (3R)-3-Hydroxyhexanoyl-[acyl-carrier protein]. (3R)-3-Hydroxyhexanoyl-[acyl-carrier protein] + NADP+ <=> 3-Oxohexanoyl-[acp] + NADPH + H+ (R04953, EC 1.1.1.100). Catalysed by 3-oxoacyl-[acyl-carrier protein] reductase: M495_00400, M495_00435, M495_02460, fabG, M495_12040, M495_19410, M495_22345.
7) (3R)-3-Hydroxyhexanoyl-[acyl-carrier protein] <=> trans-Hex-2-enoyl-[acp]. (3R)-3-Hydroxyhexanoyl-[acyl-carrier protein] <=> trans-Hex-2-enoyl-[acp] + H2O (R04954, EC 4.2.1.59). Catalysed by 3-hydroxyacyl-[acyl-carrier protein] dehydratase / trans-2-decenoyl-[acyl-carrier protein] isomerase: M495_08270; 3-hydroxyacyl-[acyl-carrier-protein] dehydratase: M495_11815, M495_19695.
8) trans-Hex-2-enoyl-[acp] <=> Hexanoyl-[acp]. Hexanoyl-[acp] + NAD+ <=> trans-Hex-2-enoyl-[acp] + NADH + H+ (R04955, EC 1.3.1.9). Catalysed by enoyl-[acyl-carrier protein] reductase / trans-2-enoyl-CoA reductase (NAD+): M495_09440.
9) Hexanoyl-[acp] + Malonyl-[acyl-carrier protein] <=> 3-Oxooctanoyl-[acp]. Hexanoyl-[acp] + Malonyl-[acyl-carrier protein] <=> 3-Oxooctanoyl-[acp] + CO2 + Acyl-carrier protein (R04957, EC 2.3.1.179, 2.3.1.41). Catalysed by 3-oxoacyl-[acyl-carrier-protein] synthase I: M495_03780, M495_17280; 3-oxoacyl-[acyl-carrier-protein] synthase II: M495_03795, M495_08260, M495_09185.
10) 3-Oxooctanoyl-[acp] <=> (3R)-3-Hydroxyoctanoyl-[acyl-carrier protein]. (3R)-3-Hydroxyoctanoyl-[acyl-carrier protein] + NADP+ <=> 3-Oxooctanoyl-[acp] + NADPH + H+ (R04536, EC 1.1.1.100). Catalysed by 3-oxoacyl-[acyl-carrier protein] reductase: M495_00400, M495_00435, M495_02460, fabG, M495_12040, M495_19410, M495_22345.
11) (3R)-3-Hydroxyoctanoyl-[acyl-carrier protein] <=> trans-Oct-2-enoyl-[acp]. (3R)-3-Hydroxyoctanoyl-[acyl-carrier protein] <=> trans-Oct-2-enoyl-[acp] + H2O (R04537, EC 4.2.1.59). Catalysed by 3-hydroxyacyl-[acyl-carrier protein] dehydratase / trans-2-decenoyl-[acyl-carrier protein] isomerase: M495_08270; 3-hydroxyacyl-[acyl-carrier-protein] dehydratase: M495_11815, M495_19695.
12) trans-Oct-2-enoyl-[acp] <=> Octanoyl-[acp]. Octanoyl-[acp] + NAD+ <=> trans-Oct-2-enoyl-[acp] + NADH + H+ (R04958, EC 1.3.1.9). Catalysed by enoyl-[acyl-carrier protein] reductase / trans-2-enoyl-CoA reductase (NAD+): M495_09440.
13) Octanoyl-[acp] + Malonyl-[acyl-carrier protein] <=> 3-Oxodecanoyl-[acp]. Octanoyl-[acp] + Malonyl-[acyl-carrier protein] <=> 3-Oxodecanoyl-[acp] + CO2 + Acyl-carrier protein (R04960, EC 2.3.1.179, 2.3.1.41). Catalysed by 3-oxoacyl-[acyl-carrier-protein] synthase I: M495_03780, M495_17280; 3-oxoacyl-[acyl-carrier-protein] synthase II: M495_03795, M495_08260, M495_09185.
14) 3-Oxodecanoyl-[acp] <=> (3R)-3-Hydroxydecanoyl-[acyl-carrier protein]. (3R)-3-Hydroxydecanoyl-[acyl-carrier protein] + NADP+ <=> 3-Oxodecanoyl-[acp] + NADPH (R04534, EC 1.1.1.100). Catalysed by 3-oxoacyl-[acyl-carrier protein] reductase: M495_00400, M495_00435, M495_02460, fabG, M495_12040, M495_19410, M495_22345.
15) (3R)-3-Hydroxydecanoyl-[acyl-carrier protein] <=> trans-Dec-2-enoyl-[acp]. (3R)-3-Hydroxydecanoyl-[acyl-carrier protein] <=> trans-Dec-2-enoyl-[acp] + H2O (R04535, EC 4.2.1.59). Catalysed by 3-hydroxyacyl-[acyl-carrier protein] dehydratase / trans-2-decenoyl-[acyl-carrier protein] isomerase: M495_08270; 3-hydroxyacyl-[acyl-carrier-protein] dehydratase: M495_11815, M495_19695.
16) trans-Dec-2-enoyl-[acp] <=> Decanoyl-[acp]. Decanoyl-[acp] + NAD+ <=> trans-Dec-2-enoyl-[acp] + NADH + H+ (R04961, EC 1.3.1.9). Catalysed by enoyl-[acyl-carrier protein] reductase / trans-2-enoyl-CoA reductase (NAD+): M495_09440.
17) Decanoyl-[acp] + Malonyl-[acyl-carrier protein] <=> 3-Oxododecanoyl-[acp]. Decanoyl-[acp] + Malonyl-[acyl-carrier protein] <=> 3-Oxododecanoyl-[acp] + CO2 + Acyl-carrier protein (R04963, EC 2.3.1.179, 2.3.1.41). Catalysed by 3-oxoacyl-[acyl-carrier-protein] synthase I: M495_03780, M495_17280; 3-oxoacyl-[acyl-carrier-protein] synthase II: M495_03795, M495_08260, M495_09185.
18) 3-Oxododecanoyl-[acp] <=> (3R)-3-Hydroxydodecanoyl-[acyl-carrier protein]. (3R)-3-Hydroxydodecanoyl-[acyl-carrier protein] + NADP+ <=> 3-Oxododecanoyl-[acp] + NADPH + H+ (R04964, EC 1.1.1.100). Catalysed by 3-oxoacyl-[acyl-carrier protein] reductase: M495_00400, M495_00435, M495_02460, fabG, M495_12040, M495_19410, M495_22345.
19) (3R)-3-Hydroxydodecanoyl-[acyl-carrier protein] <=> trans-Dodec-2-enoyl-[acp]. (3R)-3-Hydroxydodecanoyl-[acyl-carrier protein] <=> trans-Dodec-2-enoyl-[acp] + H2O (R04965, EC 4.2.1.59). Catalysed by 3-hydroxyacyl-[acyl-carrier protein] dehydratase / trans-2-decenoyl-[acyl-carrier protein] isomerase: M495_08270; 3-hydroxyacyl-[acyl-carrier-protein] dehydratase: M495_11815, M495_19695.
20) trans-Dodec-2-enoyl-[acp] <=> Dodecanoyl-[acyl-carrier protein]. Dodecanoyl-[acyl-carrier protein] + NAD+ <=> trans-Dodec-2-enoyl-[acp] + NADH + H+ (R04724, EC 1.3.1.9). Catalysed by enoyl-[acyl-carrier protein] reductase / trans-2-enoyl-CoA reductase (NAD+): M495_09440.
21) Dodecanoyl-[acyl-carrier protein] + Malonyl-[acyl-carrier protein] <=> 3-Oxotetradecanoyl-[acp]. Dodecanoyl-[acyl-carrier protein] + Malonyl-[acyl-carrier protein] <=> 3-Oxotetradecanoyl-[acp] + CO2 + Acyl-carrier protein (R04726, EC 2.3.1.179, 2.3.1.41). Catalysed by 3-oxoacyl-[acyl-carrier-protein] synthase I: M495_03780, M495_17280; 3-oxoacyl-[acyl-carrier-protein] synthase II: M495_03795, M495_08260, M495_09185.
22) 3-Oxotetradecanoyl-[acp] <=> (3R)-3-Hydroxytetradecanoyl-[acyl-carrier protein]. (3R)-3-Hydroxytetradecanoyl-[acyl-carrier protein] + NADP+ <=> 3-Oxotetradecanoyl-[acp] + NADPH + H+ (R04566, EC 1.1.1.100). Catalysed by 3-oxoacyl-[acyl-carrier protein] reductase: M495_00400, M495_00435, M495_02460, fabG, M495_12040, M495_19410, M495_22345.
23) (3R)-3-Hydroxytetradecanoyl-[acyl-carrier protein] <=> trans-Tetradec-2-enoyl-[acp]. (3R)-3-Hydroxytetradecanoyl-[acyl-carrier protein] <=> trans-Tetradec-2-enoyl-[acp] + H2O (R04568, EC 4.2.1.59). Catalysed by 3-hydroxyacyl-[acyl-carrier protein] dehydratase / trans-2-decenoyl-[acyl-carrier protein] isomerase: M495_08270; 3-hydroxyacyl-[acyl-carrier-protein] dehydratase: M495_11815, M495_19695.
24) trans-Tetradec-2-enoyl-[acp] <=> Tetradecanoyl-[acp]. Tetradecanoyl-[acp] + NAD+ <=> trans-Tetradec-2-enoyl-[acp] + NADH + H+ (R04966, EC 1.3.1.9). Catalysed by enoyl-[acyl-carrier protein] reductase / trans-2-enoyl-CoA reductase (NAD+): M495_09440.
25) Tetradecanoyl-[acp] + Malonyl-[acyl-carrier protein] <=> 3-Oxohexadecanoyl-[acp]. Tetradecanoyl-[acp] + Malonyl-[acyl-carrier protein] <=> 3-Oxohexadecanoyl-[acp] + CO2 + Acyl-carrier protein (R04968, EC 2.3.1.179, 2.3.1.41). Catalysed by 3-oxoacyl-[acyl-carrier-protein] synthase I: M495_03780, M495_17280; 3-oxoacyl-[acyl-carrier-protein] synthase II: M495_03795, M495_08260, M495_09185.
26) 3-Oxohexadecanoyl-[acp] <=> (3R)-3-Hydroxypalmitoyl-[acyl-carrier protein]. (3R)-3-Hydroxypalmitoyl-[acyl-carrier protein] + NADP+ <=> 3-Oxohexadecanoyl-[acp] + NADPH + H+ (R04543, EC 1.1.1.100). Catalysed by 3-oxoacyl-[acyl-carrier protein] reductase: M495_00400, M495_00435, M495_02460, fabG, M495_12040, M495_19410, M495_22345.
27) (3R)-3-Hydroxypalmitoyl-[acyl-carrier protein] <=> trans-Hexadec-2-enoyl-[acp]. (3R)-3-Hydroxypalmitoyl-[acyl-carrier protein] <=> trans-Hexadec-2-enoyl-[acp] + H2O (R04544, EC 4.2.1.59). Catalysed by 3-hydroxyacyl-[acyl-carrier protein] dehydratase / trans-2-decenoyl-[acyl-carrier protein] isomerase: M495_08270; 3-hydroxyacyl-[acyl-carrier-protein] dehydratase: M495_11815, M495_19695.
28) trans-Hexadec-2-enoyl-[acp] <=> Hexadecanoyl-[acp]. Hexadecanoyl-[acp] + NAD+ <=> trans-Hexadec-2-enoyl-[acp] + NADH + H+ (R04969, EC 1.3.1.9). Catalysed by enoyl-[acyl-carrier protein] reductase / trans-2-enoyl-CoA reductase (NAD+): M495_09440.

beta-Oxidation (module M00087, complete in this genome)
1) Palmitoyl-CoA <=> trans-Hexadec-2-enoyl-CoA. Palmitoyl-CoA + FAD <=> trans-Hexadec-2-enoyl-CoA + FADH2 (R01279, EC 1.3.99.-). Catalysed by acyl-CoA dehydrogenase: fadE (M495_04025).
2) trans-Hexadec-2-enoyl-CoA <=> (S)-3-Hydroxyhexadecanoyl-CoA. (S)-3-Hydroxyhexadecanoyl-CoA <=> trans-Hexadec-2-enoyl-CoA + H2O (R04738, EC 4.2.1.17). Catalysed by enoyl-CoA hydratase: M495_15695; 3-hydroxyacyl-CoA dehydrogenase / enoyl-CoA hydratase / 3-hydroxybutyryl-CoA epimerase: fadJ (M495_17330); 3-hydroxyacyl-CoA dehydrogenase / enoyl-CoA hydratase / 3-hydroxybutyryl-CoA epimerase / enoyl-CoA isomerase: fadB (M495_01165).
3) (S)-3-Hydroxyhexadecanoyl-CoA <=> 3-Oxopalmitoyl-CoA. (S)-3-Hydroxyhexadecanoyl-CoA + NAD+ <=> 3-Oxopalmitoyl-CoA + NADH + H+ (R04737, EC 1.1.1.35). Catalysed by 3-hydroxyacyl-CoA dehydrogenase / enoyl-CoA hydratase / 3-hydroxybutyryl-CoA epimerase: fadJ; 3-hydroxyacyl-CoA dehydrogenase / enoyl-CoA hydratase / 3-hydroxybutyryl-CoA epimerase / enoyl-CoA isomerase: fadB.
4) 3-Oxopalmitoyl-CoA <=> Tetradecanoyl-CoA + Acetyl-CoA. Tetradecanoyl-CoA + Acetyl-CoA <=> CoA + 3-Oxopalmitoyl-CoA (R03991, EC 2.3.1.16). Catalysed by acetyl-CoA acyltransferase: fadA (M495_01160), fadI (M495_17335).
5) Tetradecanoyl-CoA <=> trans-Tetradec-2-enoyl-CoA. Tetradecanoyl-CoA + FAD <=> trans-Tetradec-2-enoyl-CoA + FADH2 (R03990, EC 1.3.99.-). Catalysed by acyl-CoA dehydrogenase: fadE.
6) trans-Tetradec-2-enoyl-CoA <=> (S)-3-Hydroxytetradecanoyl-CoA. (S)-3-Hydroxytetradecanoyl-CoA <=> trans-Tetradec-2-enoyl-CoA + H2O (R04740, EC 4.2.1.17). Catalysed by enoyl-CoA hydratase: M495_15695; 3-hydroxyacyl-CoA dehydrogenase / enoyl-CoA hydratase / 3-hydroxybutyryl-CoA epimerase: fadJ; 3-hydroxyacyl-CoA dehydrogenase / enoyl-CoA hydratase / 3-hydroxybutyryl-CoA epimerase / enoyl-CoA isomerase: fadB.
7) (S)-3-Hydroxytetradecanoyl-CoA <=> 3-Oxotetradecanoyl-CoA. (S)-3-Hydroxytetradecanoyl-CoA + NAD+ <=> 3-Oxotetradecanoyl-CoA + NADH (R04739, EC 1.1.1.35). Catalysed by 3-hydroxyacyl-CoA dehydrogenase / enoyl-CoA hydratase / 3-hydroxybutyryl-CoA epimerase: fadJ; 3-hydroxyacyl-CoA dehydrogenase / enoyl-CoA hydratase / 3-hydroxybutyryl-CoA epimerase / enoyl-CoA isomerase: fadB.
8) 3-Oxotetradecanoyl-CoA <=> Lauroyl-CoA + Acetyl-CoA. Lauroyl-CoA + Acetyl-CoA <=> CoA + 3-Oxotetradecanoyl-CoA (R03858, EC 2.3.1.16). Catalysed by acetyl-CoA acyltransferase: fadA, fadI.
9) Lauroyl-CoA <=> 2-trans-Dodecenoyl-CoA. Lauroyl-CoA + FAD <=> 2-trans-Dodecenoyl-CoA + FADH2 (R03857, EC 1.3.99.-). Catalysed by acyl-CoA dehydrogenase: fadE.
10) 2-trans-Dodecenoyl-CoA <=> (S)-3-Hydroxydodecanoyl-CoA. (S)-3-Hydroxydodecanoyl-CoA <=> 2-trans-Dodecenoyl-CoA + H2O (R04170, EC 4.2.1.17). Catalysed by enoyl-CoA hydratase: M495_15695; 3-hydroxyacyl-CoA dehydrogenase / enoyl-CoA hydratase / 3-hydroxybutyryl-CoA epimerase: fadJ; 3-hydroxyacyl-CoA dehydrogenase / enoyl-CoA hydratase / 3-hydroxybutyryl-CoA epimerase / enoyl-CoA isomerase: fadB.
11) (S)-3-Hydroxydodecanoyl-CoA <=> 3-Oxododecanoyl-CoA. (S)-3-Hydroxydodecanoyl-CoA + NAD+ <=> 3-Oxododecanoyl-CoA + NADH + H+ (R04741, EC 1.1.1.35). Catalysed by 3-hydroxyacyl-CoA dehydrogenase / enoyl-CoA hydratase / 3-hydroxybutyryl-CoA epimerase: fadJ; 3-hydroxyacyl-CoA dehydrogenase / enoyl-CoA hydratase / 3-hydroxybutyryl-CoA epimerase / enoyl-CoA isomerase: fadB.
12) 3-Oxododecanoyl-CoA <=> Decanoyl-CoA + Acetyl-CoA. Decanoyl-CoA + Acetyl-CoA <=> CoA + 3-Oxododecanoyl-CoA (R04742, EC 2.3.1.16). Catalysed by acetyl-CoA acyltransferase: fadA, fadI.
13) Decanoyl-CoA <=> trans-Dec-2-enoyl-CoA. Decanoyl-CoA + FAD <=> trans-Dec-2-enoyl-CoA + FADH2 (R04754, EC 1.3.99.-). Catalysed by acyl-CoA dehydrogenase: fadE.
14) trans-Dec-2-enoyl-CoA <=> (S)-Hydroxydecanoyl-CoA. (S)-Hydroxydecanoyl-CoA <=> trans-Dec-2-enoyl-CoA + H2O (R04744, EC 4.2.1.17). Catalysed by enoyl-CoA hydratase: M495_15695; 3-hydroxyacyl-CoA dehydrogenase / enoyl-CoA hydratase / 3-hydroxybutyryl-CoA epimerase: fadJ; 3-hydroxyacyl-CoA dehydrogenase / enoyl-CoA hydratase / 3-hydroxybutyryl-CoA epimerase / enoyl-CoA isomerase: fadB.
15) (S)-Hydroxydecanoyl-CoA <=> 3-Oxodecanoyl-CoA. Reaction R04743.
16) 3-Oxodecanoyl-CoA <=> Octanoyl-CoA + Acetyl-CoA. Octanoyl-CoA + Acetyl-CoA <=> CoA + 3-Oxodecanoyl-CoA (R03778, EC 2.3.1.16). Catalysed by acetyl-CoA acyltransferase: fadA, fadI.
17) Octanoyl-CoA <=> trans-Oct-2-enoyl-CoA. Octanoyl-CoA + FAD <=> trans-Oct-2-enoyl-CoA + FADH2 (R03777, EC 1.3.99.-). Catalysed by acyl-CoA dehydrogenase: fadE.
18) trans-Oct-2-enoyl-CoA <=> (S)-3-Hydroxyoctanoyl-CoA. (S)-3-Hydroxyoctanoyl-CoA <=> trans-Oct-2-enoyl-CoA + H2O (R04746, EC 4.2.1.17). Catalysed by enoyl-CoA hydratase: M495_15695; 3-hydroxyacyl-CoA dehydrogenase / enoyl-CoA hydratase / 3-hydroxybutyryl-CoA epimerase: fadJ; 3-hydroxyacyl-CoA dehydrogenase / enoyl-CoA hydratase / 3-hydroxybutyryl-CoA epimerase / enoyl-CoA isomerase: fadB.
19) (S)-3-Hydroxyoctanoyl-CoA <=> 3-Oxooctanoyl-CoA. (S)-3-Hydroxyoctanoyl-CoA + NAD+ <=> 3-Oxooctanoyl-CoA + NADH + H+ (R04745, EC 1.1.1.35). Catalysed by 3-hydroxyacyl-CoA dehydrogenase / enoyl-CoA hydratase / 3-hydroxybutyryl-CoA epimerase: fadJ; 3-hydroxyacyl-CoA dehydrogenase / enoyl-CoA hydratase / 3-hydroxybutyryl-CoA epimerase / enoyl-CoA isomerase: fadB.
20) 3-Oxooctanoyl-CoA <=> Hexanoyl-CoA + Acetyl-CoA. Hexanoyl-CoA + Acetyl-CoA <=> CoA + 3-Oxooctanoyl-CoA (R04747, EC 2.3.1.16). Catalysed by acetyl-CoA acyltransferase: fadA, fadI.
21) Hexanoyl-CoA <=> trans-Hex-2-enoyl-CoA. Hexanoyl-CoA + FAD <=> trans-Hex-2-enoyl-CoA + FADH2 (R04751, EC 1.3.99.-). Catalysed by acyl-CoA dehydrogenase: fadE.
22) trans-Hex-2-enoyl-CoA <=> (S)-Hydroxyhexanoyl-CoA. (S)-Hydroxyhexanoyl-CoA <=> trans-Hex-2-enoyl-CoA + H2O (R04749, EC 4.2.1.17). Catalysed by enoyl-CoA hydratase: M495_15695; 3-hydroxyacyl-CoA dehydrogenase / enoyl-CoA hydratase / 3-hydroxybutyryl-CoA epimerase: fadJ; 3-hydroxyacyl-CoA dehydrogenase / enoyl-CoA hydratase / 3-hydroxybutyryl-CoA epimerase / enoyl-CoA isomerase: fadB.
23) (S)-Hydroxyhexanoyl-CoA <=> 3-Oxohexanoyl-CoA. (S)-Hydroxyhexanoyl-CoA + NAD+ <=> 3-Oxohexanoyl-CoA + NADH + H+ (R04748, EC 1.1.1.35). Catalysed by 3-hydroxyacyl-CoA dehydrogenase / enoyl-CoA hydratase / 3-hydroxybutyryl-CoA epimerase: fadJ; 3-hydroxyacyl-CoA dehydrogenase / enoyl-CoA hydratase / 3-hydroxybutyryl-CoA epimerase / enoyl-CoA isomerase: fadB.
24) 3-Oxohexanoyl-CoA <=> Butanoyl-CoA + Acetyl-CoA. Acetyl-CoA + Butanoyl-CoA <=> CoA + 3-Oxohexanoyl-CoA (R01177, EC 2.3.1.16). Catalysed by acetyl-CoA acyltransferase: fadA, fadI.
25) Butanoyl-CoA <=> Crotonoyl-CoA. Butanoyl-CoA + FAD <=> FADH2 + Crotonoyl-CoA (R01175, EC 1.3.99.-). Catalysed by acyl-CoA dehydrogenase: fadE.
26) Crotonoyl-CoA <=> (S)-3-Hydroxybutanoyl-CoA. (S)-3-Hydroxybutanoyl-CoA <=> Crotonoyl-CoA + H2O (R03026, EC 4.2.1.17). Catalysed by enoyl-CoA hydratase: M495_15695; 3-hydroxyacyl-CoA dehydrogenase / enoyl-CoA hydratase / 3-hydroxybutyryl-CoA epimerase: fadJ; 3-hydroxyacyl-CoA dehydrogenase / enoyl-CoA hydratase / 3-hydroxybutyryl-CoA epimerase / enoyl-CoA isomerase: fadB.
27) (S)-3-Hydroxybutanoyl-CoA <=> Acetoacetyl-CoA. (S)-3-Hydroxybutanoyl-CoA + NAD+ <=> Acetoacetyl-CoA + NADH + H+ (R01975, EC 1.1.1.35). Catalysed by 3-hydroxyacyl-CoA dehydrogenase / enoyl-CoA hydratase / 3-hydroxybutyryl-CoA epimerase: fadJ; 3-hydroxyacyl-CoA dehydrogenase / enoyl-CoA hydratase / 3-hydroxybutyryl-CoA epimerase / enoyl-CoA isomerase: fadB.
28) Acetoacetyl-CoA <=> Acetyl-CoA. 2 Acetyl-CoA <=> CoA + Acetoacetyl-CoA (R00238, EC 2.3.1.16). Catalysed by acetyl-CoA acyltransferase: fadA, fadI.

Tetrahydrofolate biosynthesis, GTP => THF (module M00126, complete in this genome)
1) GTP <=> Formamidopyrimidine nucleoside triphosphate. GTP + H2O <=> Formamidopyrimidine nucleoside triphosphate (R00428, EC 3.5.4.16). Catalysed by GTP cyclohydrolase IA: M495_07320; GTP cyclohydrolase IB: M495_13110.
2) Formamidopyrimidine nucleoside triphosphate <=> 2,5-Diaminopyrimidine nucleoside triphosphate. Formamidopyrimidine nucleoside triphosphate + H2O <=> 2,5-Diaminopyrimidine nucleoside triphosphate + Formate (R05046, EC 3.5.4.16). Catalysed by GTP cyclohydrolase IA: M495_07320; GTP cyclohydrolase IB: M495_13110.
3) 2,5-Diaminopyrimidine nucleoside triphosphate <=> 2,5-Diamino-6-(5'-triphosphoryl-3',4'-trihydroxy-2'-oxopentyl)-amino-4-oxopyrimidine (R05048, EC 3.5.4.16). Catalysed by GTP cyclohydrolase IA: M495_07320; GTP cyclohydrolase IB: M495_13110.
4) 2,5-Diamino-6-(5'-triphosphoryl-3',4'-trihydroxy-2'-oxopentyl)-amino-4-oxopyrimidine <=> 7,8-Dihydroneopterin 3'-triphosphate. 7,8-Dihydroneopterin 3'-triphosphate + H2O <=> 2,5-Diamino-6-(5'-triphosphoryl-3',4'-trihydroxy-2'-oxopentyl)-amino-4-oxopyrimidine (R04639, EC 3.5.4.16). Catalysed by GTP cyclohydrolase IA: M495_07320; GTP cyclohydrolase IB: M495_13110.
5) 7,8-Dihydroneopterin 3'-triphosphate <=> Dihydroneopterin phosphate. 7,8-Dihydroneopterin 3'-triphosphate + H2O <=> Dihydroneopterin phosphate + Diphosphate (R04638, EC 3.6.1.67). Catalysed by dihydroneopterin triphosphate diphosphatase: nudB (M495_13960).
6) Dihydroneopterin phosphate <=> 7,8-Dihydroneopterin. Reaction R04621.
* Alternative to steps 5-6: 7,8-Dihydroneopterin 3'-triphosphate <=> 7,8-Dihydroneopterin. 7,8-Dihydroneopterin 3'-triphosphate + 3 H2O <=> 7,8-Dihydroneopterin + 3 Orthophosphate (R04620, EC 3.1.3.1). Catalysed by alkaline phosphatase: M495_07200.
7) 7,8-Dihydroneopterin <=> 6-(Hydroxymethyl)-7,8-dihydropterin. 7,8-Dihydroneopterin <=> Glycolaldehyde + 6-(Hydroxymethyl)-7,8-dihydropterin (R03504, EC 4.1.2.25). Catalysed by 7,8-dihydroneopterin aldolase/epimerase/oxygenase: folB (M495_21590).
8) 6-(Hydroxymethyl)-7,8-dihydropterin <=> 6-Hydroxymethyl-7,8-dihydropterin diphosphate. ATP + 6-(Hydroxymethyl)-7,8-dihydropterin <=> AMP + 6-Hydroxymethyl-7,8-dihydropterin diphosphate (R03503, EC 2.7.6.3). Catalysed by 2-amino-4-hydroxy-6-hydroxymethyldihydropteridine diphosphokinase: M495_20815.
9) From the product of step 7: 6-(Hydroxymethyl)-7,8-dihydropterin <=> Dihydropteroate. 6-(Hydroxymethyl)-7,8-dihydropterin + 4-Aminobenzoate <=> Dihydropteroate + H2O (R03066, EC 2.5.1.15). Catalysed by dihydropteroate synthase: folP (M495_01745).
10) From the product of step 8: 6-Hydroxymethyl-7,8-dihydropterin diphosphate <=> Dihydropteroate. 6-Hydroxymethyl-7,8-dihydropterin diphosphate + 4-Aminobenzoate <=> Diphosphate + Dihydropteroate (R03067, EC 2.5.1.15). Catalysed by dihydropteroate synthase: folP.
11) Dihydropteroate <=> Dihydrofolate. ATP + Dihydropteroate + L-Glutamate <=> ADP + Orthophosphate + Dihydrofolate (R02237, EC 6.3.2.12, 6.3.2.17). Catalysed by dihydrofolate synthase / folylpolyglutamate synthase: M495_17115.
12) Dihydrofolate <=> Tetrahydrofolate. Tetrahydrofolate + NAD+ <=> Dihydrofolate + NADH + H+ (R00936, EC 1.5.1.3). Catalysed by dihydrofolate reductase: folA (M495_02960); dihydromonapterin reductase / dihydrofolate reductase: M495_12880. Alternatively: Tetrahydrofolate + NADP+ <=> Dihydrofolate + NADPH + H+ (R00939, EC 1.5.1.3). Catalysed by dihydrofolate reductase: folA; dihydromonapterin reductase / dihydrofolate reductase: M495_12880.

Citrate cycle (TCA cycle, Krebs cycle) (module M00009, complete in this genome)
1) Acetyl-CoA + Oxaloacetate <=> Citrate. Citrate + CoA <=> Acetyl-CoA + H2O + Oxaloacetate (R00351, EC 2.3.3.1). Catalysed by citrate synthase: gltA (M495_05680).
2) Citrate <=> Isocitrate. Citrate <=> cis-Aconitate + H2O (R01325, EC 4.2.1.3). Catalysed by aconitate hydratase: M495_13250; aconitate hydratase 2 / 2-methylisocitrate dehydratase: M495_20890. Then: Isocitrate <=> cis-Aconitate + H2O (R01900, EC 4.2.1.3). Catalysed by aconitate hydratase: M495_13250; aconitate hydratase 2 / 2-methylisocitrate dehydratase: M495_20890. Alternatively: Citrate <=> Isocitrate (R01324, EC 4.2.1.3). Catalysed by aconitate hydratase: M495_13250; aconitate hydratase 2 / 2-methylisocitrate dehydratase: M495_20890.
3) Isocitrate <=> 2-Oxoglutarate. Isocitrate + NADP+ <=> Oxalosuccinate + NADPH + H+ (R01899, EC 1.1.1.42). Catalysed by isocitrate dehydrogenase: M495_09920. Then: Oxalosuccinate <=> 2-Oxoglutarate + CO2 (R00268, EC 1.1.1.42). Catalysed by isocitrate dehydrogenase: M495_09920. Alternatively: Isocitrate + NADP+ <=> 2-Oxoglutarate + CO2 + NADPH + H+ (R00267, EC 1.1.1.42). Catalysed by isocitrate dehydrogenase: M495_09920.
4) 2-Oxoglutarate + Enzyme N6-(lipoyl)lysine => [Dihydrolipoyllysine-residue succinyltransferase] S-succinyldihydrolipoyllysine. 2-Oxoglutarate + Thiamin diphosphate <=> 3-Carboxy-1-hydroxypropyl-ThPP + CO2 (R00621, EC 1.2.4.2). Catalysed by 2-oxoglutarate dehydrogenase E1 component: M495_05705. Then: 3-Carboxy-1-hydroxypropyl-ThPP + Enzyme N6-(lipoyl)lysine <=> [Dihydrolipoyllysine-residue succinyltransferase] S-succinyldihydrolipoyllysine + Thiamin diphosphate (R03316, EC 1.2.4.2). Catalysed by 2-oxoglutarate dehydrogenase E1 component: M495_05705. Alternatively: 2-Oxoglutarate + Enzyme N6-(lipoyl)lysine <=> [Dihydrolipoyllysine-residue succinyltransferase] S-succinyldihydrolipoyllysine + CO2 (R01700, EC 1.2.4.2). Catalysed by 2-oxoglutarate dehydrogenase E1 component: M495_05705.
5) [Dihydrolipoyllysine-residue succinyltransferase] S-succinyldihydrolipoyllysine => Succinyl-CoA + Enzyme N6-(dihydrolipoyl)lysine. Succinyl-CoA + Enzyme N6-(dihydrolipoyl)lysine <=> CoA + [Dihydrolipoyllysine-residue succinyltransferase] S-succinyldihydrolipoyllysine (R02570, EC 2.3.1.61). Catalysed by 2-oxoglutarate dehydrogenase E2 component (dihydrolipoamide succinyltransferase): M495_05710.
6) Enzyme N6-(dihydrolipoyl)lysine <=> Enzyme N6-(lipoyl)lysine. Enzyme N6-(dihydrolipoyl)lysine + NAD+ <=> Enzyme N6-(lipoyl)lysine + NADH + H+ (R07618, EC 1.8.1.4). Catalysed by dihydrolipoyl dehydrogenase: M495_20900, M495_23960.
7) Succinyl-CoA <=> Succinate. ATP + Succinate + CoA <=> ADP + Orthophosphate + Succinyl-CoA (R00405, EC 6.2.1.5). Catalysed by succinyl-CoA synthetase alpha subunit: M495_05720; succinyl-CoA synthetase beta subunit: sucC (M495_05715).
8) Succinate <=> Fumarate. Quinone + Succinate <=> Hydroquinone + Fumarate (R02164, EC 1.3.5.1). Catalysed by succinate dehydrogenase flavoprotein subunit: sdhA (M495_05695); succinate dehydrogenase iron-sulfur subunit: sdhB (M495_05700); succinate dehydrogenase cytochrome b subunit: sdhC (M495_05685); succinate dehydrogenase membrane anchor subunit: sdhD (M495_05690); succinate dehydrogenase flavoprotein subunit: M495_01405; succinate dehydrogenase iron-sulfur subunit: M495_01400; succinate dehydrogenase subunit D: M495_01390.
9) Fumarate <=> (S)-Malate. (S)-Malate <=> Fumarate + H2O (R01082, EC 4.2.1.2). Catalysed by fumarate hydratase, class I: M495_20955; fumarate hydratase, class II: fumC (M495_11330).
10) (S)-Malate <=> Oxaloacetate. (S)-Malate + NAD+ <=> Oxaloacetate + NADH + H+ (R00342, EC 1.1.1.37). Catalysed by malate dehydrogenase: M495_01670. Alternatively: (S)-Malate + Quinone <=> Oxaloacetate + Hydroquinone (R00361, EC 1.1.5.4). Catalysed by malate dehydrogenase (quinone): M495_07185.

De novo purine biosynthesis, PRPP + glutamine => IMP (module M00048, complete in this genome)
1) 5-Phospho-alpha-D-ribose 1-diphosphate + L-Glutamine <=> 5-Phosphoribosylamine. 5-Phosphoribosylamine + Diphosphate + L-Glutamate <=> L-Glutamine + 5-Phospho-alpha-D-ribose 1-diphosphate + H2O (R01072, EC 2.4.2.14). Catalysed by amidophosphoribosyltransferase: M495_17100.
2) 5-Phosphoribosylamine <=> 5'-Phosphoribosylglycinamide. ATP + 5-Phosphoribosylamine + Glycine <=> ADP + Orthophosphate + 5'-Phosphoribosylglycinamide (R04144, EC 6.3.4.13). Catalysed by phosphoribosylamine---glycine ligase: M495_25055.
3) 5'-Phosphoribosylglycinamide <=> 5'-Phosphoribosyl-N-formylglycinamide. 10-Formyltetrahydrofolate + 5'-Phosphoribosylglycinamide <=> Tetrahydrofolate + 5'-Phosphoribosyl-N-formylglycinamide (R04325, EC 2.1.2.2). Catalysed by phosphoribosylglycinamide formyltransferase 1: M495_18200. Alternatively: Formate + ATP + 5'-Phosphoribosylglycinamide <=> ADP + Orthophosphate + 5'-Phosphoribosyl-N-formylglycinamide (R06974, EC 6.3.1.21). Catalysed by phosphoribosylglycinamide formyltransferase 2: M495_14095.
4) 5'-Phosphoribosyl-N-formylglycinamide <=> 2-(Formamido)-N1-(5'-phosphoribosyl)acetamidine. ATP + 5'-Phosphoribosyl-N-formylglycinamide + L-Glutamine + H2O <=> ADP + Orthophosphate + 2-(Formamido)-N1-(5'-phosphoribosyl)acetamidine + L-Glutamate (R04463, EC 6.3.5.3). Catalysed by phosphoribosylformylglycinamidine synthase: M495_18800.
5) 2-(Formamido)-N1-(5'-phosphoribosyl)acetamidine <=> Aminoimidazole ribotide. ATP + 2-(Formamido)-N1-(5'-phosphoribosyl)acetamidine <=> ADP + Orthophosphate + Aminoimidazole ribotide (R04208, EC 6.3.3.1). Catalysed by phosphoribosylformylglycinamidine cyclo-ligase: M495_18195.
6) Aminoimidazole ribotide <=> 5-Carboxyamino-1-(5-phospho-D-ribosyl)imidazole. ATP + Aminoimidazole ribotide + HCO3- <=> ADP + Orthophosphate + 5-Carboxyamino-1-(5-phospho-D-ribosyl)imidazole (R07404, EC 6.3.4.18). Catalysed by 5-(carboxyamino)imidazole ribonucleotide synthase: M495_05060.
7) 5-Carboxyamino-1-(5-phospho-D-ribosyl)imidazole <=> 1-(5-Phospho-D-ribosyl)-5-amino-4-imidazolecarboxylate (R07405, EC 5.4.99.18). Catalysed by 5-(carboxyamino)imidazole ribonucleotide mutase: purE (M495_05065).
8) 1-(5-Phospho-D-ribosyl)-5-amino-4-imidazolecarboxylate <=> 1-(5'-Phosphoribosyl)-5-amino-4-(N-succinocarboxamide)-imidazole. ATP + 1-(5-Phospho-D-ribosyl)-5-amino-4-imidazolecarboxylate + L-Aspartate <=> ADP + Orthophosphate + 1-(5'-Phosphoribosyl)-5-amino-4-(N-succinocarboxamide)-imidazole (R04591, EC 6.3.2.6). Catalysed by phosphoribosylaminoimidazole-succinocarboxamide synthase: M495_18080.
9) 1-(5'-Phosphoribosyl)-5-amino-4-(N-succinocarboxamide)-imidazole <=> 1-(5'-Phosphoribosyl)-5-amino-4-imidazolecarboxamide. 1-(5'-Phosphoribosyl)-5-amino-4-(N-succinocarboxamide)-imidazole <=> Fumarate + 1-(5'-Phosphoribosyl)-5-amino-4-imidazolecarboxamide (R04559, EC 4.3.2.2). Catalysed by adenylosuccinate lyase: M495_09890.
10) 1-(5'-Phosphoribosyl)-5-amino-4-imidazolecarboxamide <=> 1-(5'-Phosphoribosyl)-5-formamido-4-imidazolecarboxamide. 10-Formyltetrahydrofolate + 1-(5'-Phosphoribosyl)-5-amino-4-imidazolecarboxamide <=> Tetrahydrofolate + 1-(5'-Phosphoribosyl)-5-formamido-4-imidazolecarboxamide (R04560, EC 2.1.2.3). Catalysed by phosphoribosylaminoimidazolecarboxamide formyltransferase / IMP cyclohydrolase: M495_25050.
11) 1-(5'-Phosphoribosyl)-5-formamido-4-imidazolecarboxamide <=> IMP. IMP + H2O <=> 1-(5'-Phosphoribosyl)-5-formamido-4-imidazolecarboxamide (R01127, EC 3.5.4.10). Catalysed by phosphoribosylaminoimidazolecarboxamide formyltransferase / IMP cyclohydrolase: M495_25050.
